One subsystem of L_lactis_NZ9000 (DriesClose/Validation-PaRMMoSaHN), a genome-scale metabolic model of an organism or community that the file does not name: 33 reactions and 1 gene.

- ATP + CoA + Butyrate -> PPi + H+ + AMP + Butyryl-CoA in the cytosol. Butanoate:CoA ligase (AMP-forming) (EC 6.2.1.2, 6.2.1.3), encoded by KDHFCO_09475.
- ATP + CoA + Palmitate -> PPi + H+ + AMP + Palmitoyl-CoA in the cytosol. Palmitate:CoA ligase (AMP-forming) (EC 6.2.1.2, 6.2.1.3), encoded by KDHFCO_09475.
- ATP + CoA + fa1 -> PPi + AMP + fa1coa in the cytosol. FACOAL140(ISO) (EC 6.2.1.2, 6.2.1.3), encoded by KDHFCO_09475.
- ATP + CoA + fa4 -> PPi + AMP + fa4coa in the cytosol. FACOAL150(anteiso) (EC 6.2.1.2, 6.2.1.3), encoded by KDHFCO_09475.
- ATP + CoA + fa3 -> PPi + AMP + fa3coa in the cytosol. FACOAL150(ISO) (EC 6.2.1.2, 6.2.1.3), encoded by KDHFCO_09475.
- ATP + CoA + fa6 -> PPi + AMP + fa6coa in the cytosol. FACOAL160(ISO) (EC 6.2.1.2, 6.2.1.3), encoded by KDHFCO_09475.
- ATP + CoA + fa12 -> PPi + AMP + fa12coa in the cytosol. FACOAL170(anteiso) (EC 6.2.1.2, 6.2.1.3), encoded by KDHFCO_09475.
- ATP + CoA + fa11 -> PPi + AMP + fa11coa in the cytosol. FACOAL170(ISO) (EC 6.2.1.2, 6.2.1.3), encoded by KDHFCO_09475.
- ATP + CoA + Myristic acid -> PPi + H+ + AMP + Myristoyl-CoA in the cytosol. acyl-coenzyme A ligase (EC 6.2.1.2, 6.2.1.3), encoded by KDHFCO_09475.
- ATP [cytosol] + CoA [cytosol] + H+ [extracellular space] + Decanoate [extracellular space] -> PPi [cytosol] + 2 H+ [cytosol] + AMP [cytosol] + Decanoyl-CoA [cytosol]. fatty-acid-CoA ligase (decanoate transport via vectoral Co-A coupling) (EC 6.2.1.2, 6.2.1.3), encoded by KDHFCO_09475.
- ATP [cytosol] + CoA [cytosol] + H+ [extracellular space] + ddca [extracellular space] -> PPi [cytosol] + 2 H+ [cytosol] + AMP [cytosol] + Lauroyl-CoA [cytosol]. fatty-acid-CoA ligase (dodecanoate transport via vectoral Co-A coupling) (EC 6.2.1.2, 6.2.1.3), encoded by KDHFCO_09475.
- ATP [cytosol] + CoA [cytosol] + H+ [extracellular space] + Myristic acid [extracellular space] -> PPi [cytosol] + 2 H+ [cytosol] + AMP [cytosol] + Myristoyl-CoA [cytosol]. fatty-acid-CoA ligase (tetradecanoate transport via vectoral Co-A coupling) (EC 6.2.1.2, 6.2.1.3), encoded by KDHFCO_09475.
- ATP [cytosol] + CoA [cytosol] + H+ [extracellular space] + tetradecenoate [extracellular space] -> PPi [cytosol] + H+ [cytosol] + AMP [cytosol] + Tetradecenoyl-CoA [cytosol]. fatty-acid-CoA ligase (tetradecenoate transport via vectoral Co-A coupling) (EC 6.2.1.2, 6.2.1.3), encoded by KDHFCO_09475.
- ATP [cytosol] + CoA [cytosol] + H+ [extracellular space] + Palmitate [extracellular space] -> PPi [cytosol] + 2 H+ [cytosol] + AMP [cytosol] + Palmitoyl-CoA [cytosol]. fatty-acid-CoA ligase (hexadecanoate transport via vectoral Co-A coupling) (EC 6.2.1.2, 6.2.1.3), encoded by KDHFCO_09475.
- ATP [cytosol] + CoA [cytosol] + H+ [extracellular space] + hexadecenoate [extracellular space] -> PPi [cytosol] + H+ [cytosol] + AMP [cytosol] + Hexadecenoyl-CoA [cytosol]. fatty-acid-CoA ligase (hexadecenoate transport via vectoral Co-A coupling) (EC 6.2.1.2, 6.2.1.3), encoded by KDHFCO_09475.
- ATP [cytosol] + CoA [cytosol] + H+ [extracellular space] + ocdca [extracellular space] -> PPi [cytosol] + 2 H+ [cytosol] + AMP [cytosol] + strcoa [cytosol]. fatty-acid-CoA ligase (octadecanoate transport via vectoral Co-A coupling) (EC 6.2.1.2, 6.2.1.3), encoded by KDHFCO_09475.
- ATP [cytosol] + CoA [cytosol] + H+ [extracellular space] + octadecenoate [extracellular space] -> PPi [cytosol] + H+ [cytosol] + AMP [cytosol] + Octadecenoyl-CoA [cytosol]. fatty-acid-CoA ligase (octadecenoate transport via vectoral Co-A coupling) (EC 6.2.1.2, 6.2.1.3), encoded by KDHFCO_09475.
- ATP [cytosol] + CoA [cytosol] + H+ [extracellular space] + Hexanoate [extracellular space] -> PPi [cytosol] + 2 H+ [cytosol] + AMP [cytosol] + Hexanoyl-CoA [cytosol]. fatty-acid-CoA ligase (hexanoate transport via vectoral Co-A coupling) (EC 6.2.1.2, 6.2.1.3), encoded by KDHFCO_09475.
- ATP [cytosol] + CoA [cytosol] + H+ [extracellular space] + octanoate [extracellular space] -> PPi [cytosol] + 2 H+ [cytosol] + AMP [cytosol] + Octanoyl-CoA [cytosol]. fatty-acid-CoA ligase (octanoate transport via vectoral Co-A coupling) (EC 6.2.1.2, 6.2.1.3), encoded by KDHFCO_09475.
- ATP + CoA + octanoate -> PPi + H+ + AMP + Octanoyl-CoA in the cytosol. octanoyl-CoA ligase (EC 6.2.1.2, 6.2.1.3), encoded by KDHFCO_09475.
- ATP + CoA + octadecynoate -> PPi + AMP + Octadecynoyl-CoA in the cytosol. fatty-acid--CoA ligase (octadecynoate) (EC 6.2.1.2, 6.2.1.3), encoded by KDHFCO_09475.
- ATP + CoA + ocdca -> PPi + H+ + AMP + strcoa in the cytosol. acyl-coenzyme A ligase (EC 6.2.1.2, 6.2.1.3), encoded by KDHFCO_09475.
- ATP + CoA + ddca -> PPi + H+ + AMP + Lauroyl-CoA in the cytosol. acyl-coenzyme A ligase (EC 6.2.1.2, 6.2.1.3), encoded by KDHFCO_09475.
- ATP + CoA + Decanoate -> PPi + H+ + AMP + Decanoyl-CoA in the cytosol. fatty-acid--CoA ligase (decanoate), peroxisomal (EC 6.2.1.2, 6.2.1.3), encoded by KDHFCO_09475.
- ATP + CoA + Fatty acid (Iso-C16:1) <-> PPi + H+ + AMP + Iso-C16:1 CoA in the cytosol. fatty-acid--CoA ligase (Iso-C16:1) (EC 6.2.1.2, 6.2.1.3), encoded by KDHFCO_09475.
- ATP + CoA + Fatty acid (Anteiso-C17:1) <-> PPi + H+ + AMP + Anteiso-C17:1 CoA in the cytosol. fatty-acid--CoA ligase (anteiso-C17:1) (EC 6.2.1.2, 6.2.1.3), encoded by KDHFCO_09475.
- ATP + CoA + Fatty acid (Iso-C17:1) <-> PPi + H+ + AMP + Iso-C17:1 CoA in the cytosol. fatty-acid--CoA ligase (Iso-C17:1) (EC 6.2.1.2, 6.2.1.3), encoded by KDHFCO_09475.
- ATP + CoA + fa1 -> PPi + AMP + Iso-C14:0 CoA in the cytosol. fatty-acid--CoA ligase (Iso-C14:0) (EC 6.2.1.2, 6.2.1.3), encoded by KDHFCO_09475.
- ATP + CoA + fa4 -> PPi + AMP + Anteiso-C15:0 CoA in the cytosol. fatty-acid--CoA ligase (anteiso-C15:0) (EC 6.2.1.2, 6.2.1.3), encoded by KDHFCO_09475.
- ATP + CoA + fa3 -> PPi + AMP + Iso-C15:0 CoA in the cytosol. fatty-acid--CoA ligase (Iso-C15:0) (EC 6.2.1.2, 6.2.1.3), encoded by KDHFCO_09475.
- ATP + CoA + fa6 -> PPi + AMP + Iso-C16:0 CoA in the cytosol. fatty-acid--CoA ligase (Iso-C16:0) (EC 6.2.1.2, 6.2.1.3), encoded by KDHFCO_09475.
- ATP + CoA + fa11 -> PPi + AMP + Iso-C17:0 CoA in the cytosol. fatty-acid--CoA ligase (Iso-C17:0) (EC 6.2.1.2, 6.2.1.3), encoded by KDHFCO_09475.
- ATP + CoA + Oleate -> PPi + H+ + AMP + cis-octadec-9-enoyl-coa in the cytosol. acyl coa transferase (c18:1(c9)) (EC 6.2.1.2, 6.2.1.3), encoded by KDHFCO_09475.

Subsystem: long-chain fatty acid activation